One subsystem of GCA_006742065.1 (dienerlab/2026_strain_course), a genome-scale metabolic model of an organism or community that the file does not name: 38 reactions and 2 genes.

1. Succinyl-CoA:acetyl-CoA C-acyltransferase, EC 2.3.1.16, 2.3.1.9
   CoA + 3-Oxoadipyl-CoA -> Acetyl-CoA + Succinyl-CoA  (cytosol)
   Genes: AP019716_1_414
   KEGG R00829; MetaNetX MNXR94967

2. acetyl-CoA:propanoyl-CoA 2-C-acetyltransferase, EC 2.3.1.16, 2.3.1.9
   Acetyl-CoA + Propionyl-CoA <-> CoA + 2-Methylacetoacetyl-CoA  (cytosol)
   Genes: AP019716_1_414
   KEGG R00927; MetaNetX MNXR95195

3. butanoyl-CoA:acetyl-CoA C-butanoyltransferase, EC 2.3.1.16, 2.3.1.9
   Acetyl-CoA + Butyryl-CoA <-> CoA + 3-Oxohexanoyl-CoA  (cytosol)
   Genes: AP019716_1_414
   KEGG R01177; MetaNetX MNXR95196

4. (S)-Hydroxyhexanoyl-CoA:NAD+ oxidoreductase, EC 1.1.1.35
   NAD + (S)-Hydroxyhexanoyl-CoA <-> H+ + NADH + 3-Oxohexanoyl-CoA  (cytosol)
   Genes: AP019716_1_321
   KEGG R04748; MetaNetX MNXR100543

5. Octanoyl-CoA:acetyl-CoA C-acyltransferase, EC 2.3.1.16, 2.3.1.9
   Acetyl-CoA + Octanoyl-CoA <-> CoA + 3-Oxodecanoyl-CoA  (cytosol)
   Genes: AP019716_1_414
   KEGG R03778; MetaNetX MNXR95198

6. (S)-Hydroxydecanoyl-CoA:NAD+ oxidoreductase, EC 1.1.1.35
   NAD + (S)-Hydroxydecanoyl-CoA <-> H+ + NADH + 3-Oxodecanoyl-CoA  (cytosol)
   Genes: AP019716_1_321
   KEGG R04743; MetaNetX MNXR100545

7. myristoyl-CoA:acetylCoA C-myristoyltransferase, EC 2.3.1.16, 2.3.1.9
   Acetyl-CoA + Myristoyl-CoA <-> CoA + 3-Oxopalmitoyl-CoA  (cytosol)
   Genes: AP019716_1_414
   KEGG R03991; MetaNetX MNXR95203

8. (S)-3-Hydroxyhexadecanoyl-CoA:NAD+ oxidoreductase, EC 1.1.1.35
   NAD + (S)-3-Hydroxyhexadecanoyl-CoA <-> H+ + NADH + 3-Oxopalmitoyl-CoA  (cytosol)
   Genes: AP019716_1_321
   KEGG R04737; MetaNetX MNXR100548

9. Decanoyl-CoA:acetyl-CoA C-acyltransferase, EC 2.3.1.16, 2.3.1.9
   Acetyl-CoA + Decanoyl-CoA <-> CoA + 3-Oxododecanoyl-CoA  (cytosol)
   Genes: AP019716_1_414
   KEGG R04742; MetaNetX MNXR95200

10. (S)-3-Hydroxydodecanoyl-CoA:NAD+ oxidoreductase, EC 1.1.1.35
   NAD + (S)-3-Hydroxydodecanoyl-CoA <-> H+ + NADH + 3-Oxododecanoyl-CoA  (cytosol)
   Genes: AP019716_1_321
   KEGG R04741; MetaNetX MNXR100546

11. Hexanoyl-CoA:acetyl-CoA C-acyltransferase, EC 2.3.1.16, 2.3.1.9
   Acetyl-CoA + Hexanoyl-CoA <-> CoA + 3-Oxooctanoyl-CoA  (cytosol)
   Genes: AP019716_1_414
   KEGG R04747; MetaNetX MNXR109092

12. (S)-Hydroxyoctanoyl-CoA:NAD+ oxidoreductase, EC 1.1.1.35
   NAD + (S)-Hydroxyoctanoyl-CoA <-> H+ + NADH + 3-Oxooctanoyl-CoA  (cytosol)
   Genes: AP019716_1_321
   KEGG R04745; MetaNetX MNXR100544

13. rxn03796, EC 2.3.1.16, 2.3.1.9
   CoA + Benzoyl acetyl-CoA <-> H+ + Acetyl-CoA + Benzoyl-CoA  (cytosol)
   Genes: AP019716_1_414
   KEGG R05506; MetaNetX MNXR109642

14. Acyl-CoA:acetyl-CoA C-acyltransferase, EC 2.3.1.16, 2.3.1.9
   Acetyl-CoA + Acyl-CoA <-> CoA + 3-Oxoacyl-CoA  (cytosol)
   Genes: AP019716_1_414
   KEGG R00391; MetaNetX MNXR100928

15. (3S)-3-Hydroxyacyl-CoA:NAD+ oxidoreductase, EC 1.1.1.35
   NAD + (S)-3-Hydroxyacyl-CoA <-> H+ + NADH + 3-Oxoacyl-CoA  (cytosol)
   Genes: AP019716_1_321
   KEGG R01778; MetaNetX MNXR100551

16. Lauroyl-CoA:acetyl-CoA C-acyltransferase, EC 2.3.1.16, 2.3.1.9
   Acetyl-CoA + Lauroyl-CoA <-> CoA + 3-Oxotetradecanoyl-CoA  (cytosol)
   Genes: AP019716_1_414
   KEGG R03858; MetaNetX MNXR95201

17. (S)-3-Hydroxytetradecanoyl-CoA:NAD+ oxidoreductase, EC 1.1.1.35
   H+ + NADH + 3-Oxotetradecanoyl-CoA -> NAD + (S)-3-Hydroxytetradecanoyl-CoA  (cytosol)
   Genes: AP019716_1_321
   KEGG R04739; MetaNetX MNXR100547

18. rxn07681, EC 2.3.1.16, 2.3.1.9
   Acetyl-CoA + OPC6-CoA <-> CoA + 3-Oxo-OPC8-CoA  (cytosol)
   Genes: AP019716_1_414
   KEGG R07891; MetaNetX MNXR111474

19. rxn07680, EC 1.1.1.35
   NAD + 3-Hydroxy-OPC8-CoA <-> H+ + NADH + 3-Oxo-OPC8-CoA  (cytosol)
   Genes: AP019716_1_321
   KEGG R07890; MetaNetX MNXR111473

20. rxn07685, EC 2.3.1.16, 2.3.1.9
   Acetyl-CoA + OPC4-CoA <-> CoA + 3-Oxo-OPC6-CoA  (cytosol)
   Genes: AP019716_1_414
   KEGG R07895; MetaNetX MNXR111478

21. rxn07684, EC 1.1.1.35
   NAD + 3-Hydroxy-OPC6-CoA <-> H+ + NADH + 3-Oxo-OPC6-CoA  (cytosol)
   Genes: AP019716_1_321
   KEGG R07894; MetaNetX MNXR111477

22. rxn07689, EC 2.3.1.16, 2.3.1.9
   Acetyl-CoA + (+)-7-Isojasmonic acid CoA <-> CoA + 3-Oxo-OPC4-CoA  (cytosol)
   Genes: AP019716_1_414
   KEGG R07899; MetaNetX MNXR111482

23. rxn07688, EC 1.1.1.35
   NAD + 3-Hydroxy-OPC4-CoA <-> H+ + NADH + 3-Oxo-OPC4-CoA  (cytosol)
   Genes: AP019716_1_321
   KEGG R07898; MetaNetX MNXR111481

24. rxn07727, EC 2.3.1.16, 2.3.1.9
   Acetyl-CoA + (4Z,7Z,10Z,13Z,16Z,19Z)-Docosahexaenoyl-CoA <-> CoA + (6Z,9Z,12Z,15Z,18Z,21Z)-3-Oxotetracosahexa-6,9,12,15,18,21-enoyl-CoA  (cytosol)
   Genes: AP019716_1_414
   KEGG R07937; MetaNetX MNXR111520

25. rxn07743, EC 2.3.1.16, 2.3.1.9
   Acetyl-CoA + (4Z,7Z,10Z,13Z,16Z)-Docosapentaenoyl-CoA <-> CoA + (6Z,9Z,12Z,15Z,18Z)-3-Oxotetracosapenta-6,9,12,15,18-enoyl-CoA  (cytosol)
   Genes: AP019716_1_414
   KEGG R07953; MetaNetX MNXR111536

26. 7-methyl-3-oxo-6-octenoyl-CoA:acetyl-CoA C-acyltransferase, EC 2.3.1.16, 2.3.1.9
   CoA + 7-Methyl-3-oxo-6-octenoyl-CoA <-> Acetyl-CoA + 5-Methylhex-4-enoyl-CoA  (cytosol)
   Genes: AP019716_1_414
   KEGG R08091; MetaNetX MNXR111670

27. 3-methylcrotonyl-CoA:acetyl-CoA C-acyltransferase, EC 2.3.1.16, 2.3.1.9
   CoA + 5-Methyl-3-oxo-4-hexenoyl-CoA <-> H+ + Acetyl-CoA + Dimethylacryloyl-CoA  (cytosol)
   Genes: AP019716_1_414
   KEGG R08095; MetaNetX MNXR111674

28. (S)-3-Hydroxybutanoyl-CoA:NAD+ oxidoreductase, EC 1.1.1.35
   NAD + (S)-3-Hydroxybutyryl-CoA <-> H+ + NADH + Acetoacetyl-CoA  (cytosol)
   Genes: AP019716_1_321
   KEGG R01975; MetaNetX MNXR100541

29. 3alpha,7alpha,24-trihydroxy-5beta-cholestanoyl-CoA:NAD+ oxidoreductase, EC 1.1.1.35
   NAD + 3alpha,7alpha,24-Trihydroxy-5beta-cholestanoyl-CoA <-> H+ + NADH + 3alpha,7alpha-Dihydroxy-5beta-24-oxocholestanoyl-CoA  (cytosol)
   Genes: AP019716_1_321
   KEGG R04810; MetaNetX MNXR109134

30. acetyl-CoA C-acyltransferase, putative / 3-ketoacyl-CoA thiolase, putative, EC 2.3.1.16, 2.3.1.9
   CoA + 3alpha,7alpha-Dihydroxy-5beta-24-oxocholestanoyl-CoA -> Propionyl-CoA + Chenodeoxyglycocholoyl-CoA  (cytosol)
   Genes: AP019716_1_414

31. 3alpha,7alpha,12alpha,24-tetrahydroxy-5beta-cholestanoyl-CoA:NAD+ oxidoreductase, EC 1.1.1.35
   NAD + 3alpha,7alpha,12alpha,24-Tetrahydroxy-5beta-cholestanoyl-CoA <-> H+ + NADH + 3alpha,7alpha,12alpha-Trihydroxy-5beta-24-oxocholestanoyl-CoA  (cytosol)
   Genes: AP019716_1_321
   KEGG R04812; MetaNetX MNXR109136

32. 3alpha,7alpha,12alpha,24-tetrahydroxy-5beta-cholestanoyl-CoA:NAD+ oxidoreductase, EC 1.1.1.35
   NAD + (24R,25R)-3alpha,7alpha,12alpha,24-Tetrahydroxy-5beta-cholestan-26- oyl-CoA <-> H+ + NADH + 3alpha,7alpha,12alpha-Trihydroxy-5beta-24-oxocholestanoyl-CoA  (cytosol)
   Genes: AP019716_1_321

33. (3S)-3-Hydroxyacyl-CoA:NAD+ oxidoreductase, EC 1.1.1.35
   NAD + (Hydroxymethylphenyl)succinyl-CoA <-> H+ + NADH + Benzoylsuccinyl-CoA  (cytosol)
   Genes: AP019716_1_321
   KEGG R05575; MetaNetX MNXR109693

34. (S)-3-hydroxyacyl-CoA:NAD+ oxidoreductase, EC 1.1.1.35
   H+ + NADH + 3-Oxoadipyl-CoA -> NAD + (3S)-3-Hydroxyadipyl-CoA  (cytosol)
   Genes: AP019716_1_321
   KEGG R06941; MetaNetX MNXR100555

35. 3-hydroxy-5-methylhex-4-enoyl-CoA:NAD+ oxidoreductase, EC 1.1.1.35
   NAD + 3-Hydroxy-5-methylhex-4-enoyl-CoA <-> H+ + NADH + 5-Methyl-3-oxo-4-hexenoyl-CoA  (cytosol)
   Genes: AP019716_1_321
   KEGG R08094; MetaNetX MNXR111673

36. 3-hydroxyacyl-CoA dehydrogenase (3-oxooctadecanoyl-CoA), EC 1.1.1.35
   NAD + (S)-3-Hydroxyoctadecanoyl-CoA -> H+ + NADH + 3-Oxostearoyl-CoA  (cytosol)
   Genes: AP019716_1_321

37. 3-ketoacyl-CoA thiolase, EC 2.3.1.16, 2.3.1.9
   CoA + 3-Oxostearoyl-CoA -> H+ + Acetyl-CoA + Palmitoyl-CoA  (cytosol)
   Genes: AP019716_1_414

38. 3-Hydroxy-2-methylpropanoate:NAD+ oxidoreductase, EC 1.1.1.35
   NAD + (2R)-3-hydroxy-2-methylpropanoate <-> H+ + NADH + (2S)-2-methyl-3-oxopropanoate  (cytosol)
   Genes: AP019716_1_321

Subsystem: androstenedione degradation II (anaerobic)